One subsystem of Path2Models BMID000000140866, a genome-scale metabolic model of Calditerrivibrio nitroreducens (strain DSM 19672 / NBRC 101217 / Yu37-1): 6 reactions and 15 genes.
The model assigns no subsystems; reactions are grouped by the KEGG pathway of their KEGG reaction, so a group may be only a fragment of its pathway. Arrows are two-way because the pipeline did not curate directions.

reaction | equation | compartment | EC | gene rule | PMID
UDP-N-acetylmuramoyl-L-alanine:D-glutamate ligase(ADP-forming) | H(+) + ADP + phosphate + UDP-N-acetylmuramoyl-L-alanyl-D-glutamate(4-) <-> UDP-N-acetylmuramoyl-L-alaninate(3-) + ATP + D-glutamate | intracellular | 6.3.2.9 | Calni_1727 or MetaCyc_GHD1_1766_MONOMER | -
glutamate racemase | L-glutamate <-> D-glutamate | intracellular | 5.1.1.3 | Calni_1200 or MetaCyc_GHD1_1223_MONOMER | -
UDP-N-acetylmuramate:L-alanine ligase (ADP-forming) | H(+) + UDP-N-acetylmuramoyl-L-alaninate(3-) + ADP + phosphate <-> ATP + L-alanine zwitterion + UDP-N-acetyl-alpha-D-muramate | intracellular | 6.3.2.8 | Calni_1724 or MetaCyc_GHD1_1763_MONOMER | -
L-Glutamine amidohydrolase | H2O + L-glutamine zwitterion <-> NH4(+) + L-glutamate | intracellular | 1.4.1.13, 1.4.7.1, 3.5.1.2, 3.5.1.38, 4.3.3.6, 6.3.5.4, 6.3.5.5 | Calni_1585 or MetaCyc_GHD1_172_MONOMER or MetaCyc_GHD1_1024_MONOMER or MetaCyc_GHD1_47_MONOMER or MetaCyc_GHD1_171_MONOMER or MetaCyc_GHD1_173_MONOMER | -
L-glutamate:NAD+ oxidoreductase (deaminating) | H2O + NAD(+) + L-glutamate <-> H(+) + NADH(2-) + NH4(+) + 2-oxoglutarate | intracellular | 1.4.1.2, 1.4.1.3, 1.4.1.4 | Calni_0731 or Calni_0171 or MetaCyc_GHD1_744_MONOMER | -
L-Glutamate:NADP+ oxidoreductase (deaminating) | H2O + NADP(+) + L-glutamate <-> H(+) + NH4(+) + 2-oxoglutarate + NADPH | intracellular | 1.4.1.13, 1.4.1.2, 1.4.1.3, 1.4.1.4 | Calni_0171 or Calni_0731 or MetaCyc_GHD1_171_MONOMER or MetaCyc_GHD1_173_MONOMER | -

Subsystem: D-Glutamine and D-glutamate metabolism